One subsystem of AGORA2 Mycobacterium abscessus subsp bolletii 50594, a genome-scale metabolic model of Mycobacterium abscessus subsp bolletii 50594, version 2.01: 24 reactions and 19 genes.
Reactions are grouped by the subsystem they have in other AGORA2 strains.

1. 4-amino-4-deoxychorismate synthase, EC 2.6.1.85
   chorismate + L-glutamine => 4-amino-4-deoxychorismate + L-glutamate  (cytoplasm)
   Genes: 1303024.3.1191_22.peg or 1303024.3.31_21.peg
   MetaNetX MNXR30623

2. 4-aminobenzoate synthase, EC 4.1.3.38
   4-amino-4-deoxychorismate => 4-Aminobenzoate + proton + Pyruvate  (cytoplasm)
   Genes: 1303024.3.749.peg
   MetaNetX MNXR467

3. dihydropteroate synthase, EC 2.5.1.15
   2-Amino-4-hydroxy-6-hydroxymethyl-7,8-dihydropteridine + 4-Aminobenzoate => Dihydropteroate + Water  (cytoplasm)
   Genes: MASS_RS02770
   MetaNetX MNXR1587

4. dihydrofolate synthase, EC 6.3.2.12
   ATP + Dihydropteroate + L-glutamate => ADP + 7,8-Dihydrofolate + proton + hydrogenphosphate  (cytoplasm)
   Genes: 1303024.3.1769_11_19.peg
   MetaNetX MNXR32670

5. dihydrofolate reductase, EC 1.5.1.3
   7,8-Dihydrofolate + Nicotinamide adenine dinucleotide phosphate <=> Folate + Nicotinamide adenine dinucleotide phosphate - reduced  (cytoplasm)
   Genes: MASS_RS15465
   MetaNetX MNXR2269

6. Dihydrofolate Reductase, EC 1.5.1.3
   7,8-Dihydrofolate + proton + Nicotinamide adenine dinucleotide phosphate - reduced <=> Nicotinamide adenine dinucleotide phosphate + 5,6,7,8-Tetrahydrofolate  (cytoplasm)
   Genes: 1303024.3.3104_12.peg
   Rhea 15012; KEGG R00939; MetaNetX MNXR97401

7. TetrahydrofolateL-glutamate gamma-ligase (ADP-forming), EC 6.3.2.17
   ATP + L-glutamate + 5,6,7,8-Tetrahydrofolate => ADP + proton + hydrogenphosphate + Tetrahydrofolyl-[Glu](2)  (cytoplasm)
   Genes: 1303024.3.1769_11_19.peg
   MetaNetX MNXR82872

8. dihydropteroate synthase, EC 2.5.1.15
   2-Amino-4-hydroxy-6-hydroxymethyl-7,8-dihydropteridine diphosphate + 4-Aminobenzoate => Dihydropteroate + Diphosphate  (cytoplasm)
   Genes: 1303024.3.549.peg
   MetaNetX MNXR69004

9. Folylpolyglutamate Synthetase (10Fthf), EC 6.3.2.17
   10-Formyltetrahydrofolate + ATP + 4 L-glutamate => 10-formyltetrahydrofolate-[Glu](5) + ADP + 3 Water + proton + hydrogenphosphate  (cytoplasm)
   Genes: MASS_RS08860 and MASS_RS08860
   MetaNetX MNXR81305

10. alkaline phosphatase (Dihydroneopterin), EC 3.1.3.1
   7,8-dihydroneopterin 3-triphosphate(4-) + 3 Water => Dihydroneopterin + 2 proton + 3 hydrogenphosphate  (cytoplasm)
   Genes: MASS_RS00465
   MetaNetX MNXR603

11. dihydroneopterin aldolase, EC 4.1.2.25
   Dihydroneopterin => 2-Amino-4-hydroxy-6-hydroxymethyl-7,8-dihydropteridine + glycolaldehyde  (cytoplasm)
   Genes: 1303024.3.550_7.peg
   MetaNetX MNXR1567

12. 2-amino-4-hydroxy-6-hydroxymethyldihydropteridine diphosphokinase, EC 2.7.6.3
   2-Amino-4-hydroxy-6-hydroxymethyl-7,8-dihydropteridine + ATP => 2-Amino-4-hydroxy-6-hydroxymethyl-7,8-dihydropteridine diphosphate + AMP + proton  (cytoplasm)
   Genes: 1303024.3.551.peg
   MetaNetX MNXR55638

13. Meso-diaminopimelate D-dehydrogenase, EC 1.4.1.16
   meso-2,6-Diaminoheptanedioate + Water + Nicotinamide adenine dinucleotide phosphate <=> proton + L-2-Amino-6-oxopimelate + Nicotinamide adenine dinucleotide phosphate - reduced + Ammonium  (cytoplasm)
   Genes: 1303024.3.1223.peg or 1303024.3.1494.peg
   MetaNetX MNXR93769

14. Dihydroneopterin triphosphate pyrophosphatase, EC 3.6.1.-
   7,8-dihydroneopterin 3-triphosphate(4-) + Water => Dihydroneopterin monophosphate + proton + Diphosphate  (cytoplasm)
   MetaNetX MNXR1717

15. Dihydroneopterin monophosphate dephosphorylase, EC 3.6.1.-
   Dihydroneopterin monophosphate + Water => Dihydroneopterin + hydrogenphosphate  (cytoplasm)
   MetaNetX MNXR1716

16. 5-Formethyltetrahydrofolate Cyclo-Ligase, EC 6.3.3.2
   5-formyltetrahydrofolate(2-) + ATP => ADP + 5,10-Methenyltetrahydrofolate + hydrogenphosphate  (cytoplasm)
   Genes: MASS_RS05640
   Rhea 10491; KEGG R02301; MetaNetX MNXR99668

17. Methenyltetrahydrofolate Cyclohydrolase, EC 3.5.4.9
   Water + 5,10-Methenyltetrahydrofolate <=> 10-Formyltetrahydrofolate + proton  (cytoplasm)
   Genes: MASS_RS18835 and MASS_RS18835
   Rhea 23703; KEGG R01655; MetaNetX MNXR101748

18. formyltetrahydrofolate deformylase, EC 3.5.1.10
   10-Formyltetrahydrofolate + Water => Formate + proton + 5,6,7,8-Tetrahydrofolate  (cytoplasm)
   Genes: MASS_RS06850
   MetaNetX MNXR2317

19. Methylenetetrahydrofolate Dehydrogenase (NADP), EC 1.5.1.5
   5,10-Methylenetetrahydrofolate + Nicotinamide adenine dinucleotide phosphate <=> 5,10-Methenyltetrahydrofolate + Nicotinamide adenine dinucleotide phosphate - reduced  (cytoplasm)
   Genes: MASS_RS18835 and MASS_RS18835
   Rhea 22815; KEGG R01220; MetaNetX MNXR101749

20. methylenetetrahydrofolate reductase NADPH2, EC 1.5.1.20
   5-Methyltetrahydrofolate + Nicotinamide adenine dinucleotide phosphate <=> 2 proton + 5,10-Methylenetetrahydrofolate + Nicotinamide adenine dinucleotide phosphate - reduced  (cytoplasm)
   Genes: MASS_RS10270
   MetaNetX MNXR3645

21. GTP 7, 8-8, 9-Dihydrolase, EC 3.5.4.16
   GTP + Water => Formamidopyrimidine nucleoside triphosphate  (cytoplasm)
   Genes: MASS_RS02765
   MetaNetX MNXR2834

22. Formamidopyrimidine Nucleoside Triphosphate 7, 8-8, 9-Dihydrolase, EC 3.5.4.16
   Formamidopyrimidine nucleoside triphosphate + Water => 2,5-Diaminopyrimidine nucleoside triphosphate + Formate + proton  (cytoplasm)
   Genes: MASS_RS02765
   MetaNetX MNXR85297

23. GTP 7, 8-8, 9-Dihydrolase, EC 3.5.4.16
   2,5-Diaminopyrimidine nucleoside triphosphate => 2,5-Diamino-6-(5-triphosphoryl-3,4-trihydroxy-2-oxopentyl)- amino-4-oxopyrimidine  (cytoplasm)
   Genes: MASS_RS02765
   MetaNetX MNXR74388

24. 2-Amino-4-Hydroxy-6- (Erythro-1, 2, 3-Trihydroxypropyl) Dihydropteridine Triphosphate 7, 8-8, 9-Dihydrolase, EC 3.5.4.16
   7,8-dihydroneopterin 3-triphosphate(4-) + Water => 2,5-Diamino-6-(5-triphosphoryl-3,4-trihydroxy-2-oxopentyl)- amino-4-oxopyrimidine  (cytoplasm)
   Genes: MASS_RS02765
   MetaNetX MNXR74304

Subsystem: Folate metabolism